Faecalibacterium prausnitzii A2 165 (maitevs/proyecto_redes): genome-scale metabolic model of Faecalibacterium prausnitzii
File Faecalibacterium_prausnitzii_A2_165_AGORA2_v2.01.xml in the GitHub repository maitevs/proyecto_redes.

The model has 2029 reactions, 1727 metabolites and 667 genes. Metabolites by compartment: cytosol 1221, extracellular 506.
The model file names no subsystems; reactions are grouped by the subsystem or pathway that their identifiers have in BiGG, VMH, KEGG or MetaCyc, so a group may be only a fragment of its pathway.

Subsystems (reactions, genes):
- Exchange and demand reactions: 512, 0
- Transport, extracellular: 401, 54
- Drug metabolism: 173, 6
- Glycerophospholipid metabolism: 147, 17
- Fatty acid synthesis: 70, 9
- Transport: 60, 65
- Cell Envelope Biosynthesis: 56, 22
- Nucleotide Salvage Pathway: 52, 31
- Cofactor and Prosthetic Group Biosynthesis: 48, 48
- Alternate Carbon Metabolism: 46, 52
- Cell wall biosynthesis: 28, 8
- Arginine and proline metabolism: 23, 24
- Glycolysis / Gluconeogenesis: 20, 27
- Valine, leucine, and isoleucine metabolism: 19, 12
- Purine and Pyrimidine Biosynthesis: 17, 23
- Peptide metabolism: 15, 1
- Reactions with no subsystem: 14, 14
- Nucleotide interconversion: 14, 8
- Folate Metabolism: 14, 11
- Tyrosine, Tryptophan, and Phenylalanine Metabolism: 13, 14
- Pentose phosphate pathway: 12, 14
- Membrane Lipid Metabolism: 12, 4
- Pyrimidine synthesis: 12, 2
- Histidine metabolism: 11, 11
- Pyruvate metabolism: 10, 12
- Chondroitin sulfate degradation: 9, 0
- Alanine and Aspartate Metabolism: 8, 7
- Exchange/demand reaction: 8, 115
- Starch and sucrose metabolism: 7, 7
- Methionine and cysteine metabolism: 7, 9
- Respiration: 7, 15
- Pyrimidine catabolism: 6, 6
- Citric Acid Cycle: 6, 6
- Vitamins and Cofactor Biosynthesis: 6, 6
- Porphyrin and chlorophyll metabolism: 6, 7
- Butanoate metabolism: 6, 2
- Plant polysaccharide degradation: 6, 2
- Propanoate metabolism: 5, 6
- Glutamate metabolism: 5, 14
- Methionine Metabolism: 5, 7
- Threonine and Lysine Metabolism: 5, 5
- Glycine, serine, alanine, and threonine metabolism: 5, 5
- Lysine metabolism: 5, 4
- NAD Metabolism: 5, 6
- COA SYNTHESIS: 4, 5
- Galactose metabolism: 4, 6
- Peptidoglycan Metabolism: 4, 4
- Oxidative Phosphorylation: 4, 2
- Bile acid metabolism: 4, 1
- Fructose and mannose metabolism: 3, 4
- Glycine and Serine Metabolism: 3, 2
- Anaplerotic Reactions: 3, 3
- Methylglyoxal Metabolism: 3, 4
- TETRAHYDROBIOPTERIN METABOLISM: 3, 2
- Cysteine Metabolism: 3, 3
- Valine, leucine and isoleucine degradation: 3, 1
- Vitamin B12 metabolism: 3, 3
- Nucleotide Metabolism: 3, 4
- Terpenoid backbone biosynthesis: 3, 3
- Thiamine metabolism: 3, 3
- Cofactor biosynthesis: Thiamine (B1): 3, 3
- Aminosugars metabolism: 2, 3
- Selenoamino acid metabolism: 2, 2
- Tyrosine metabolism: 2, 2
- Purine synthesis: 2, 2
- Energy Production and Conversion: 2, 4
- Teichoic acid biosynthesis: 2, 1
- Sulfur metabolism: 2, 6
- Aminosugar metabolism: 2, 2
- UREA CYCLE: 2, 2
- Murein Recycling: 1, 0
- Methane metabolism: 1, 1
- Glycine, serine and threonine metabolism: 1, 0
- Taurine and hypotaurine metabolism: 1, 1
- Glutathione metabolism: 1, 1
- Squalene and cholesterol synthesis: 1, 2
- Pyrimidine metabolism: 1, 2
- Lipids: 1, 1
- Lysine biosynthesis: 1, 1
- Cofactor biosynthesis: Vitamin B12: 1, 1
- Central Metabolism: 1, 1
- PEP-dependent transporter: 1, 2
- Amino Acid Metabolism: 1, 2
- One carbon pool by folate: 1, 1
- Amino acids and related molecules: 1, 1
- Raffinose Metabolism: 1, 1
- Glyoxylate and dicarboxylate metabolism: 1, 1
- Cholesterol metabolism: 1, 1
- N-Glycan biosynthesis: 1, 1
- Peptidoglycan biosynthesis: 1, 1
- Alternate Carbon and Nitrogen source, Dipeptide Metabolism: 1, 1
- Lipopolysaccharide Biosynthesis / Recycling: 1, 1
- CoA Biosynthesis: 1, 1
- Cofactor and Prosthetic Group Metabolism: 1, 1
- Purine catabolism: 1, 2
- Nicotinate and nicotinamide metabolism: 1, 1
- Fatty Acid Degradation: 1, 3
- Fatty acid activation: 1, 3
- Phenylalanine metabolism: 1, 2
- Vitamin B2 metabolism: 1, 2
- Pentose and glucuronate interconversions: 1, 1
- Lipopolysaccharide biosynthesis: 1, 2
- Aminobenzoate degradation: 1, 1
- Ubiquinone and other terpenoid-quinone biosynthesis: 1, 0
- Biotin metabolism: 1, 1
- Carbon fixation in photosynthetic organisms: 1, 1
- Nitrogen metabolism: 1, 1
- Heparan sulfate degradation: 1, 4
- ATP-driven transport: 1, 3

Biomass reaction Biomass0: 0.0079397 10-Formyltetrahydrofolate + 0.0079397 2-Demethylmenaquinone 8 + 0.0079397 5-Methyltetrahydrofolate + 0.0079397 Acyl carrier protein + 0.0018061 Peptidoglycan polymer (n subunits) + 0.0079397 Adenosylcobalamin + 0.0018061 Anteisoheptadecanoyllipoteichoic acid (n=24), linked, unsubstituted + 0.0018061 Anteisoheptadecanoyllipoteichoic acid (n=24), linked,-N-acetyl-D-glucosamine + 0.0018061 Anteisoheptadecanoyllipoteichoic acid (n=24), linked,-D-alanine substituted + 0.0018061 Anteisoheptadecanoyllipoteichoic acid (n=24), linked, glucose substituted + 0.26756 L-alanine + 0.0079397 S-Adenosyl-L-methionine + 0.1934 L-arginine + 0.14833 L-asparagine + 0.14833 L-aspartate + 41.2914 ATP-energy + 0.0079397 Calcium(2+) + 0.0079397 Chloride + 0.0085871 Cardiolipin (tetraoctadecanoyl, n-C18:0) + 0.0085871 Cardiolipin (14-methyl-hexadecanoyl, anteiso-C17) + 0.0085871 Cardiolipin (15-methyl-hexadecanoyl, iso-C17) + 0.0079397 Coenzyme A + 0.0079397 Co2+ + 0.026124 CTP + 0.0079397 Cu2+ + 0.056954 L-cysteine + 0.011764 DATP + 0.015107 DCTP + 0.015107 DGTP + DNA replication + 0.011764 DTTP + 0.0079397 Flavin adenine dinucleotide oxidized + 0.0079397 Fe2+ + 0.0079397 Fe3+ + 0.26101 L-glutamine + 0.26101 L-glutamate + 0.40933 Glycine + 0.0018061 Glycerol teichoic acid (n=45), linked, unsubstituted + 0.0018061 Glycerol teichoic acid (n=45), linked,-D-ala substituted + 0.0018061 Glycerol teichoic acid (n=45), linked, glucose substituted + 0.0079397 Reduced glutathione + 0.042403 GTP + 41.257 Proton + 0.081948 L-histidine + 0.0018061 Isoheptadecanoyllipoteichoic acid (n=24), linked, unsubstituted + 0.0018061 Isoheptadecanoyllipoteichoic acid (n=24), linked,-N-acetyl-D-glucosamine + 0.0018061 Isoheptadecanoyllipoteichoic acid (n=24), linked,-D-alanine substituted + 0.0018061 Isoheptadecanoyllipoteichoic acid (n=24), linked, glucose substituted + 0.27043 L-isoleucine + 0.0079397 Potassium + 0.34746 L-leucine + 0.3237 L-lysine + 0.1135 L-methionine + 0.0079397 Magnesium (Mg2+) + 0.0079397 Mn2+ + 0.0079397 Menaquinone 8 + 0.0079397 Nicotinamide adenine dinucleotide + 0.0079397 Nicotinamide adenine dinucleotide phosphate + 0.0085871 pe180 + 0.0085871 peai17 + 0.0085871 pei17 + 0.0085871 pg180 + 0.0085871 Phosphatidylglycerol (14-methyl-hexadecanoyl, anteiso-C17) + 0.0085871 Phosphatidylglycerol (15-methyl-hexadecanoyl, iso-C17) + 0.17619 L-phenylalanine + 0.0079397 Protoheme + 0.16103 L-proline + Protein biosynthesis + 0.0079397 Putrescine + 0.0079397 Pyridoxal 5-phosphate + 0.0079397 Ubiquinone-8 + 0.0079397 Riboflavin + RNA transcription + 0.21675 L-serine + 0.0079397 Siroheme + 0.0079397 Sulfate + 0.0079397 Spermidine + 0.0018061 Stearoyllipoteichoic acid (n=24), linked, unsubstituted + 0.0018061 Stearoyllipoteichoic acid (n=24), linked,-N-acetyl-D-glucosamine + 0.0018061 Stearoyllipoteichoic acid (n=24), linked,-D-alanine substituted + 0.0018061 Stearoyllipoteichoic acid (n=24), linked, glucose substituted + 0.0018061 Minor teichoic acid (acetylgalactosamine glucose phosphate, n=30) + 0.0079397 5,6,7,8-Tetrahydrofolate + 0.0079397 Thiamine diphosphate + 0.18684 L-threonine + 0.054496 L-tryptophan + 0.11104 L-tyrosine + 0.0018061 Undecaprenyl diphosphate + 0.028225 UTP + 0.30772 L-valine + 0.0079397 Zinc => 0.0072242 Peptidoglycan polymer (n-1 subunits) + 41.257 ADP + 0.0079397 Apoprotein [Acyl Carrier Protein] + Produced biomass + 0.0079397 Cobinamide + 0.0079397 5,6-Dimethylbenzimidazole + 45.354 Water + 41.2491 Hydrogenphosphate + 0.18489 Diphosphate